# Nicotinate and nicotinamide metabolism - Shigella flexneri 8401 (serotype 5b)
KEGG pathway sfv00760
Organism: Shigella flexneri 8401 (serotype 5b) (Prokaryotes > Bacteria > Enterobacteria > Shigella)
Genes are placed on KEGG's reference pathway by orthology. The organism may not use every step.
Class: Metabolism > Metabolism of cofactors and vitamins

NAD biosynthesis, aspartate => quinolinate => NAD (module M00115, partly present):
1) L-Aspartate => Iminoaspartate. Reaction R00481 or R07410 or R07407. No gene is listed for this step.
2) Iminoaspartate => Quinolinate. Quinolinate + 2 H2O + Orthophosphate <=> Iminoaspartate + Glycerone phosphate (R04292, EC 2.5.1.72). Catalysed by quinolinate synthase: nadA (SFV_0590).
3) Quinolinate => Nicotinate D-ribonucleotide. Nicotinate D-ribonucleotide + Diphosphate + CO2 <=> Quinolinate + 5-Phospho-alpha-D-ribose 1-diphosphate (R03348, EC 2.4.2.19). Catalysed by nicotinate-nucleotide pyrophosphorylase (carboxylating): nadC (SFV_0100).
4) Nicotinate D-ribonucleotide <=> Deamino-NAD+. ATP + Nicotinate D-ribonucleotide <=> Diphosphate + Deamino-NAD+ (R03005, EC 2.7.7.1, 2.7.7.18). Catalysed by nicotinate-nucleotide adenylyltransferase: ybeN (SFV_0687); HTH-type transcriptional regulator, transcriptional repressor of NAD biosynthesis genes: nadR (SFV_4424).
5) Deamino-NAD+ => NAD+. ATP + Deamino-NAD+ + Ammonia <=> AMP + Diphosphate + NAD+ (R00189, EC 6.3.1.5). Catalysed by NAD+ synthase: nadE (SFV_1480).

Further reactions:
- Nicotinate D-ribonucleotide <=> Nicotinate. Nicotinate D-ribonucleotide + Diphosphate + ADP + Orthophosphate <=> Nicotinate + 5-Phospho-alpha-D-ribose 1-diphosphate + ATP + H2O + H+ (R01724, EC 6.3.4.21). Catalysed by nicotinate phosphoribosyltransferase: pncB (SFV_0933).
- Nicotinate D-ribonucleotide => Nicotinate D-ribonucleoside. Nicotinate D-ribonucleotide + H2O <=> Nicotinate D-ribonucleoside + Orthophosphate (R03346, EC 3.1.3.5). Catalysed by 5'-nucleotidase: nagD (SFV_0656); 5'/3'-nucleotidase: surE (SFV_2754).
- Nicotinate D-ribonucleoside <=> Nicotinate. Nicotinate D-ribonucleoside + Orthophosphate <=> Nicotinate + alpha-D-Ribose 1-phosphate + H+ (R02295, EC 2.4.2.1). Catalysed by purine-nucleoside phosphorylase: deoD (SFV_4418).
- Deamino-NAD+ => Nicotinate D-ribonucleotide. Deamino-NAD+ + H2O <=> AMP + Nicotinate D-ribonucleotide (R03004, EC 3.6.1.22, 3.6.1.9). Catalysed by NAD+ diphosphatase: yjaD (SFV_4068); nucleoside triphosphate diphosphatase: mazG (SFV_2674).
- Nicotinamide => Nicotinate. Nicotinamide + H2O <=> Nicotinate + Ammonia (R01268, EC 3.5.1.19). Catalysed by nicotinamidase/pyrazinamidase: ydjB (SFV_1449).
- NAD+ => Nicotinamide D-ribonucleotide. NAD+ + H2O <=> AMP + Nicotinamide D-ribonucleotide (R00103, EC 3.6.1.22, 3.6.1.9). Catalysed by NAD+ diphosphatase: yjaD; nucleoside triphosphate diphosphatase: mazG.
- Nicotinamide D-ribonucleotide <=> NAD+. ATP + Nicotinamide D-ribonucleotide <=> Diphosphate + NAD+ (R00137, EC 2.7.7.1, 2.7.7.18). Catalysed by nicotinate-nucleotide adenylyltransferase: ybeN; HTH-type transcriptional regulator, transcriptional repressor of NAD biosynthesis genes: nadR.
- NAD+ => NADP+. ATP + NAD+ <=> ADP + NADP+ (R00104, EC 2.7.1.23). Catalysed by NAD+ kinase: yfjB (SFV_2856).
- NAD+ <=> NADP+. NADPH + NAD+ <=> NADP+ + NADH (R00112, EC 1.6.1.1). Catalysed by NAD(P) transhydrogenase: udhA (SFV_4035).
- NAD+ => Nicotinamide. NAD+ + Histone N6-acetyl-L-lysine + H2O <=> Nicotinamide + Histone-L-lysine + O-Acetyl-ADP-ribose + H+ (R10633, EC 2.3.1.286). Catalysed by NAD-dependent protein deacetylase/lipoamidase: cobB (SFV_1140).
- NAD+ => Nicotinamide. NAD+ + Protein N6-acetyl-L-lysine + H2O <=> Nicotinamide + Protein lysine + O-Acetyl-ADP-ribose + H+ (R10634, EC 2.3.1.286). Catalysed by NAD-dependent protein deacetylase/lipoamidase: cobB.
- NAD+ <=> NADP+. NADPH + NAD+ + H+ <=> NADP+ + NADH + H+ (R13176, EC 7.1.1.1). Catalysed by proton-translocating NAD(P)+ transhydrogenase subunit alpha: pntA (SFV_1618); proton-translocating NAD(P)+ transhydrogenase subunit beta: pntB (SFV_1617).
- Nicotinamide D-ribonucleotide => Nicotinate D-ribonucleotide. Nicotinamide D-ribonucleotide + H2O <=> Nicotinate D-ribonucleotide + Ammonia (R02322, EC 3.5.1.42). Catalysed by nicotinamide-nucleotide amidase: ygaD (SFV_2805).
- Nicotinamide D-ribonucleotide => Nicotinamide-beta-riboside. Nicotinamide D-ribonucleotide + H2O <=> Nicotinamide-beta-riboside + Orthophosphate (R02323, EC 3.1.3.5). Catalysed by 5'-nucleotidase: nagD; 5'/3'-nucleotidase: surE.
- Nicotinamide-beta-riboside <=> Nicotinamide. Nicotinamide-beta-riboside + Orthophosphate <=> Nicotinamide + alpha-D-Ribose 1-phosphate (R02294, EC 2.4.2.1). Catalysed by purine-nucleoside phosphorylase: deoD.
- Nicotinamide-beta-riboside => Nicotinamide D-ribonucleotide. ATP + Nicotinamide-beta-riboside <=> ADP + Nicotinamide D-ribonucleotide (R02324, EC 2.7.1.22). Catalysed by HTH-type transcriptional regulator, transcriptional repressor of NAD biosynthesis genes: nadR.
